Pathway: Chloroalkane and chloroalkene degradation - Arthrobacter sp. ATA002
KEGG pathway arta00625
Organism: Arthrobacter sp. ATA002 (Prokaryotes > Bacteria > Actinomycetota > Arthrobacter)
Projected from a reference pathway through KEGG orthologs, so not all of it need apply to this organism.
Only part of this genome's gene assignments is listed here.
Class: Metabolism > Xenobiotics biodegradation and metabolism

Reactions
- trans-3-Chloro-2-propene-1-ol => trans-3-Chloroallyl aldehyde. trans-3-Chloro-2-propene-1-ol + NAD+ <=> trans-3-Chloroallyl aldehyde + NADH + H+ (R05233, EC 1.1.1.1). Catalysed by alcohol dehydrogenase, propanol-preferring: OL239_11950.
- cis-3-Chloro-2-propene-1-ol => cis-3-Chloroallyl aldehyde. cis-3-Chloro-2-propene-1-ol + NAD+ <=> cis-3-Chloroallyl aldehyde + NADH + H+ (R05234, EC 1.1.1.1). Catalysed by alcohol dehydrogenase, propanol-preferring: OL239_11950.
